Path2Models BMID000000140945: Terpenoid backbone biosynthesis
Organism: Streptococcus pyogenes M1 GAS
12 reactions and 17 genes.
The model assigns no subsystems; reactions are grouped by the KEGG pathway of their KEGG reaction, so a group may be only a fragment of its pathway. Arrows are two-way because the pipeline did not curate directions.

1. acetyl-CoA:acetoacetyl-CoA C-acetyltransferase (thioester-hydrolysing, carboxymethyl-forming), EC 2.3.3.10, 4.1.3.5
   H(+) + CoA + (3S)-3-hydroxy-3-methylglutaryl-CoA(5-) ⇌ acetoacetyl-CoA(4-) + H2O + acetyl-CoA(4-)  (intracellular)
   Genes: SPy_0881

2. Acetyl-CoA:acetyl-CoA C-acetyltransferase, EC 2.3.1.16, 2.3.1.9
   CoA + acetoacetyl-CoA(4-) ⇌ 2 acetyl-CoA(4-)  (intracellular)
   Genes: SPy_0140 or SPy_1637

3. (R)-Mevalonate:NAD+ oxidoreductase (CoA-acetylating), EC 1.1.1.88
   2 H(+) + 2 NADH(2-) + (3S)-3-hydroxy-3-methylglutaryl-CoA(5-) ⇌ CoA + (R)-mevalonate + 2 NAD(+)  (intracellular)
   Genes: SPy_0880

4. ATP:(R)-mevalonate 5-phosphotransferase, EC 2.7.1.36
   H(+) + (R)-5-phosphonatomevalonate(3-) + ADP ⇌ ATP + (R)-mevalonate  (intracellular)
   Genes: SPy_0876 or MetaCyc_GJ81_718_MONOMER

5. (R)-Mevalonate:NADP+ oxidoreductase (CoA acylating), EC 1.1.1.34
   2 H(+) + (3S)-3-hydroxy-3-methylglutaryl-CoA(5-) + 2 NADPH ⇌ CoA + (R)-mevalonate + 2 NADP(+)  (intracellular)
   Genes: SPy_0880 or MetaCyc_GJ81_722_MONOMER

6. Isopentenyl-diphosphate delta3-delta2-isomerase, EC 5.3.3.2
   Dimethylallyl diphosphate ⇌ Isopentenyl diphosphate  (intracellular)
   Genes: SPy_0879 or MetaCyc_GJ81_721_MONOMER

7. ATP:(R)-5-diphosphomevalonate carboxy-lyase (adding ATP; isopentenyl-diphosphate-forming), EC 4.1.1.33
   H(+) + CO(2) + ADP + Isopentenyl diphosphate + phosphate ⇌ ATP + (R)-Mevalonate-5-diphosphate  (intracellular)
   Genes: SPy_0877 or MetaCyc_GJ81_719_MONOMER

8. ATP:(R)-5-phosphomevalonate phosphotransferase, EC 2.7.4.2
   (R)-Mevalonate-5-diphosphate + ADP ⇌ H(+) + ATP + (R)-5-phosphonatomevalonate(3-)  (intracellular)
   Genes: SPy_0878 or MetaCyc_GJ81_720_MONOMER

9. GPPSYN-RXN, EC 2.5.1.1, 2.5.1.10, 2.5.1.29
   Dimethylallyl diphosphate + Isopentenyl diphosphate ⇌ Geranyl diphosphate + diphosphate(3-)  (intracellular)
   Genes: SPy_1498 or MetaCyc_GJ81_1234_MONOMER

10. Geranyl-diphosphate:isopentenyl-diphosphate geranyltrans-transferase, EC 2.5.1.1, 2.5.1.10, 2.5.1.29
   Geranyl diphosphate + Isopentenyl diphosphate ⇌ diphosphate(3-) + Farnesyl diphosphate  (intracellular)
   Genes: SPy_1498 or MetaCyc_GJ81_1234_MONOMER

11. (2E,6E)-farnesyl-diphosphate:isopentenyl-diphosphate cistransferase (adding 8 isopentenyl units), EC 2.5.1.31
   Farnesyl diphosphate + 8 Isopentenyl diphosphate ⇌ 8 diphosphate(3-) + Undecaprenyl diphosphate  (intracellular)
   Genes: SPy_1965 or MetaCyc_GJ81_1620_MONOMER

12. trans,trans-Farnesyl-diphosphate:isopentenyl-diphosphate farnesyltranstransferase, EC 2.5.1.29
   Farnesyl diphosphate + Isopentenyl diphosphate ⇌ diphosphate(3-) + Geranylgeranyl diphosphate  (intracellular)
   Genes: SPy_1498

Genes: SPy_0140, SPy_1637, SPy_0881, SPy_0876, MetaCyc_GJ81_718_MONOMER, SPy_0880, SPy_0879, MetaCyc_GJ81_721_MONOMER, SPy_0877, MetaCyc_GJ81_719_MONOMER, SPy_0878, MetaCyc_GJ81_720_MONOMER, SPy_1498, MetaCyc_GJ81_1234_MONOMER, SPy_1965, MetaCyc_GJ81_1620_MONOMER, MetaCyc_GJ81_722_MONOMER